One subsystem of model (BioSystemsUM/merlinv4_paper), a genome-scale metabolic model of an organism or community that the file does not name: 6 reactions and 13 genes.
The model file names no subsystems; reactions are grouped by the subsystem or pathway that their identifiers have in BiGG, VMH, KEGG or MetaCyc, so a group may be only a fragment of its pathway.

- Nicotinamide adenine dinucleotide - reduced_C21H27N7O14P2 + Oxidized glutathione_C20H28N6O12S2 + H+_H → Nicotinamide adenine dinucleotide_C21H26N7O14P2 + 2 Reduced glutathione_C10H15N3O6S in the 11. Nicotinamideadeninedinucleotide-reduced+Oxidizedglutathione+H+=>Nicotinamideadeninedinucleotide+Reducedglutathione (EC 1.8.1.7), encoded by maker_Scaffold_371-augustus-gene-0.139-mRNA-1 protein AED_0.13 eAED_0.13 QI_30|1|1|1|0.92|0.92|14|96|556.
- AMP C10H12N5O7P_C10H12N5O7P + Oxidized glutathione_C20H28N6O12S2 + Sulfite_HSO3 + H+_H ⇌ Adenosine 5'-phosphosulfate_C10H12N5O10PS + 2 Reduced glutathione_C10H15N3O6S in the 11. AMPC10H12N5O7P+Oxidizedglutathione+Sulfite+H+<=>Adenosine5'-phosphosulfate+Reducedglutathione (EC 1.8.4.9), encoded by maker_Scaffold_346-augustus-gene-0.126-mRNA-1 protein AED_0.15 eAED_0.15 QI_0|0.77|0.6|0.8|0.88|1|10|0|378.
- H+_H + Sulfite_HSO3 + AMP C10H12N5O7P_C10H12N5O7P + Oxidized glutathione_C20H28N6O12S2 ⇌ 2 Reduced glutathione_C10H15N3O6S + Adenosine 5'-phosphosulfate_C10H12N5O10PS in the 9. H++Sulfite+AMPC10H12N5O7P+Oxidizedglutathione<=>Reducedglutathione+Adenosine5'-phosphosulfate (EC 1.8.4.9), encoded by maker_Scaffold_346-augustus-gene-0.126-mRNA-1 protein AED_0.15 eAED_0.15 QI_0|0.77|0.6|0.8|0.88|1|10|0|378.
- AMP C10H12N5O7P_C10H12N5O7P + Oxidized glutathione_C20H28N6O12S2 + H+_H + Sulfite_HSO3 ⇌ Adenosine 5'-phosphosulfate_C10H12N5O10PS + 2 Reduced glutathione_C10H15N3O6S in the 3. AMPC10H12N5O7P+Oxidizedglutathione+H++Sulfite<=>Adenosine5'-phosphosulfate+Reducedglutathione (EC 1.8.4.9), encoded by maker_Scaffold_346-augustus-gene-0.126-mRNA-1 protein AED_0.15 eAED_0.15 QI_0|0.77|0.6|0.8|0.88|1|10|0|378.
- Hydrogen peroxide_H2O2 + 2 Reduced glutathione_C10H15N3O6S → Oxidized glutathione_C20H28N6O12S2 + 2 H2O H2O_H2O in the 3. Hydrogenperoxide+Reducedglutathione=>Oxidizedglutathione+H2OH2O (EC 1.11.1.9), encoded by genemark_Scaffold_208-abinit-gene-0.38-mRNA-1 protein AED_0.26 eAED_0.26 QI_0|0.5|0.2|0.6|1|1|5|0|216.
- Oxidized glutathione_C20H28N6O12S2 + H+_H + Nicotinamide adenine dinucleotide - reduced_C21H27N7O14P2 → Nicotinamide adenine dinucleotide_C21H26N7O14P2 + 2 Reduced glutathione_C10H15N3O6S in the 3. Oxidizedglutathione+H++Nicotinamideadeninedinucleotide-reduced=>Nicotinamideadeninedinucleotide+Reducedglutathione (EC 1.8.1.7), encoded by maker_Scaffold_371-augustus-gene-0.139-mRNA-1 protein AED_0.13 eAED_0.13 QI_30|1|1|1|0.92|0.92|14|96|556.

Genes: maker_Scaffold_346-augustus-gene-0.126-mRNA-1, protein, AED_0.15, eAED_0.15, QI_0|0.77|0.6|0.8|0.88|1|10|0|378, maker_Scaffold_371-augustus-gene-0.139-mRNA-1, AED_0.13, eAED_0.13, QI_30|1|1|1|0.92|0.92|14|96|556, genemark_Scaffold_208-abinit-gene-0.38-mRNA-1, AED_0.26, eAED_0.26, QI_0|0.5|0.2|0.6|1|1|5|0|216

Subsystem: Glutathione metabolism